Cardiolipin Biosynthesis CL(i-12:0/a-13:0/i-17:0/i-22:0)[rac] (SMP0357175)

Organism: Homo sapiens
Category: Metabolite Pathway / Metabolic

Summary
Cardiolipin (CL) is an important component of the inner mitochondrial membrane where it constitutes about 20% of the total lipid composition. It is essential for the optimal function of numerous enzymes that are involved in mitochondrial energy metabolism (Wikipedia). Cardiolipin biosynthesis occurs mainly in the mitochondria, but there also exists an alternative synthesis route for CDP-diacylglycerol that takes place in the endoplasmic reticulum. This second route may supplement this pathway. All membrane-localized enzymes are coloured dark green in the image. First, dihydroxyacetone phosphate (or glycerone phosphate) from glycolysis is used by the cytosolic enzyme glycerol-3-phosphate dehydrogenase [NAD(+)] to synthesize sn-glycerol 3-phosphate. Second, the mitochondrial outer membrane enzyme glycerol-3-phosphate acyltransferase esterifies an acyl-group to the sn-1 position of sn-glycerol 3-phosphate to form 1-acyl-sn-glycerol 3-phosphate (lysophosphatidic acid or LPA). Third, the enzyme 1-acyl-sn-glycerol-3-phosphate acyltransferase converts LPA into phosphatidic acid (PA or 1,2-diacyl-sn-glycerol 3-phosphate) by esterifying an acyl-group to the sn-2 position of the glycerol backbone. PA is then transferred to the inner mitochondrial membrane to continue cardiolipin synthesis. Fourth, magnesium-dependent phosphatidate cytidylyltransferase catalyzes the conversion of PA into CDP-diacylglycerol. Fifth, CDP-diacylglycerol--glycerol-3-phosphate 3-phosphatidyltransferase synthesizes phosphatidylglycerophosphate (PGP). Sixth, phosphatidylglycerophosphatase and protein-tyrosine phosphatase dephosphorylates PGP to form phosphatidylglycerol (PG). Last, cardiolipin synthase catalyzes the synthesis of cardiolipin by transferring a phosphatidyl group from a second CDP-diacylglycerol to PG. It requires a divalent metal cation cofactor.

Reactions among these elements
1. Dihydroxyacetone phosphate + NADH => Glycerol 3-phosphate + NAD; catalyst: Glycerol-3-phosphate dehydrogenase [NAD(+)], cytoplasmic (GPD1)
2. Isododecanoyl-CoA + Glycerol 3-phosphate => Coenzyme A + LysoPA(i-12:0/0:0); catalyst: Glycerol-3-phosphate acyltransferase (GPAM)
3. LysoPA(i-12:0/0:0) + Anteisotridecanoyl-CoA => PA(i-12:0/a-13:0) + Coenzyme A; catalyst: 1-Acyl-sn-glycerol-3-phosphate acyltransferase epsilon (AGPAT5)
4. Cytidine triphosphate + PA(i-12:0/a-13:0) => Pyrophosphate + CDP-DG(i-12:0/a-13:0); catalyst: Phosphatidate cytidylyltransferase 2 (CDS2)
5. CDP-DG(i-12:0/a-13:0) + Glycerol 3-phosphate => PGP(i-12:0/a-13:0) + Cytidine monophosphate; catalyst: CDP-diacylglycerol--glycerol-3-phosphate 3-phosphatidyltransferase, mitochondrial (PGS1)

Proteins
Glycerol-3-phosphate dehydrogenase [NAD(+)], cytoplasmic (GPD1, P21695); 1-Acyl-sn-glycerol-3-phosphate acyltransferase epsilon (AGPAT5, Q9NUQ2); Phosphatidate cytidylyltransferase 2 (CDS2, O95674); CDP-diacylglycerol--glycerol-3-phosphate 3-phosphatidyltransferase, mitochondrial (PGS1, Q32NB8); Phosphatidylglycerophosphatase and protein-tyrosine phosphatase 1 (PTPMT1, Q8WUK0); Cardiolipin synthase (CRLS1, Q9UJA2); Glycerol-3-phosphate acyltransferase

Genes in the diagram
GPAM

Metabolites
Anteisotridecanoyl-CoA; CDP-DG(i-12:0/a-13:0); CDP-DG(i-17:0/i-22:0); Coenzyme A; Cytidine monophosphate; Cytidine triphosphate; Dihydroxyacetone phosphate; Glycerol 3-phosphate; Hydrogen Ion; Isododecanoyl-CoA; LysoPA(i-12:0/0:0); NAD; NADH; PA(i-12:0/a-13:0); PG(16:0/16:0); PGP(i-12:0/a-13:0); Phosphate; Pyrophosphate; Water

References
PMID 16678169, PMID 21173190, PMID 22409430, PMID 18238778, PMID 16460752, PMID 24549054, PMID 7772607, PMID 14702039, PMID 17974005